Ribosome - Bradyrhizobium sp. Ash2021
KEGG pathway braa03010
Organism: Bradyrhizobium sp. Ash2021 (Prokaryotes > Bacteria > Alphaproteobacteria > Bradyrhizobium)
Projected from a reference pathway through KEGG orthologs, so not all of it need apply to this organism.
Only part of this genome's gene assignments is listed here.
Class: Genetic Information Processing > Translation

Genes
rplA (NL528_27875): large subunit ribosomal protein L1 [K02863]
rplJ (NL528_27860): large subunit ribosomal protein L10 [K02864]
rplK (NL528_27880): large subunit ribosomal protein L11 [K02867]
rplN (NL528_27745): large subunit ribosomal protein L14 [K02874]
rplO (NL528_27700): large subunit ribosomal protein L15 [K02876]
rplP (NL528_27760): large subunit ribosomal protein L16 [K02878]
rplQ (NL528_27670): large subunit ribosomal protein L17 [K02879]
rplR (NL528_27715): large subunit ribosomal protein L18 [K02881]
rplT (NL528_00660): large subunit ribosomal protein L20 [K02887]
rplU (NL528_02390): large subunit ribosomal protein L21 [K02888]
rplV (NL528_27770): large subunit ribosomal protein L22 [K02890]
rplX (NL528_27740): large subunit ribosomal protein L24 [K02895]
rpmA (NL528_02385): large subunit ribosomal protein L27 [K02899]
rpmB (NL528_43720): large subunit ribosomal protein L28 [K02902]
rpmC (NL528_27755): large subunit ribosomal protein L29 [K02904]
rplC (NL528_27795): large subunit ribosomal protein L3 [K02906]
rpmD (NL528_27705): large subunit ribosomal protein L30 [K02907]
rpmE (NL528_40420): large subunit ribosomal protein L31 [K02909]
rpmF (NL528_44110): large subunit ribosomal protein L32 [K02911]
rpmG (NL528_26745): large subunit ribosomal protein L33 [K02913]
rpmH (NL528_41855): large subunit ribosomal protein L34 [K02914]
rpmI (NL528_00655): large subunit ribosomal protein L35 [K02916]
ykgO (NL528_09740): large subunit ribosomal protein L36 [K02919]
rplE (NL528_27735): large subunit ribosomal protein L5 [K02931]
rplL (NL528_27855): large subunit ribosomal protein L7/L12 [K02935]
rplI (NL528_20065): large subunit ribosomal protein L9 [K02939]
rpsA (NL528_00445): small subunit ribosomal protein S1 [K02945]
rpsK (NL528_27680): small subunit ribosomal protein S11 [K02948]
rpsL (NL528_27820): small subunit ribosomal protein S12 [K02950]
rpsM (NL528_27685): small subunit ribosomal protein S13 [K02952]
rpsN (NL528_27730): small subunit ribosomal protein S14 [K02954]
rpsO (NL528_00260): small subunit ribosomal protein S15 [K02956]
rpsP (NL528_02075): small subunit ribosomal protein S16 [K02959]
rpsQ (NL528_27750): small subunit ribosomal protein S17 [K02961]
rpsR (NL528_20075): small subunit ribosomal protein S18 [K02963]
rpsS (NL528_27775): small subunit ribosomal protein S19 [K02965]
rpsU (NL528_39850): small subunit ribosomal protein S21 [K02970]
rpsC (NL528_27765): small subunit ribosomal protein S3 [K02982]
rpsD (NL528_30050): small subunit ribosomal protein S4 [K02986]
rpsE (NL528_27710): small subunit ribosomal protein S5 [K02988]
rpsF (NL528_20080): small subunit ribosomal protein S6 [K02990]
rpsG (NL528_27815): small subunit ribosomal protein S7 [K02992]
rpsH (NL528_27725): small subunit ribosomal protein S8 [K02994]
rpsI (NL528_26005): small subunit ribosomal protein S9 [K02996]
